A KEGG organism pathway
Organism: Bacillus anthracis Sterne (Prokaryotes > Bacteria > Bacilli > Bacillus) (part 4 of 7)
Genes are placed on KEGG's reference pathway by orthology. The organism may not use every step.

## Reaction sequence 59 (genes listed for only part of it)
(17) Octanoyl-CoA <=> trans-Oct-2-enoyl-CoA. Reaction R03777. No gene is listed for this step.
(18) trans-Oct-2-enoyl-CoA <=> (S)-3-Hydroxyoctanoyl-CoA. (S)-3-Hydroxyoctanoyl-CoA <=> trans-Oct-2-enoyl-CoA + H2O (R04746, EC 4.2.1.17). Catalysed by enoyl-CoA hydratase: BAS4420.
(19) (S)-3-Hydroxyoctanoyl-CoA <=> 3-Oxooctanoyl-CoA. (S)-3-Hydroxyoctanoyl-CoA + NAD+ <=> 3-Oxooctanoyl-CoA + NADH + H+ (R04745, EC 1.1.1.35). Catalysed by 3-hydroxyacyl-CoA dehydrogenase: BAS4877.
(20) 3-Oxooctanoyl-CoA <=> Hexanoyl-CoA + Acetyl-CoA. Hexanoyl-CoA + Acetyl-CoA <=> CoA + 3-Oxooctanoyl-CoA (R04747, EC 2.3.1.16). Catalysed by acetyl-CoA acyltransferase: BAS4876.
(21) Hexanoyl-CoA <=> trans-Hex-2-enoyl-CoA. Hexanoyl-CoA + FAD <=> trans-Hex-2-enoyl-CoA + FADH2 (R04751, EC 1.3.8.1). Catalysed by butyryl-CoA dehydrogenase: BAS5190.
(22) trans-Hex-2-enoyl-CoA <=> (S)-Hydroxyhexanoyl-CoA. Reaction R04749. No gene is listed for this step.
(23) (S)-Hydroxyhexanoyl-CoA <=> 3-Oxohexanoyl-CoA. (S)-Hydroxyhexanoyl-CoA + NAD+ <=> 3-Oxohexanoyl-CoA + NADH + H+ (R04748, EC 1.1.1.35). Catalysed by 3-hydroxyacyl-CoA dehydrogenase: BAS4877.
(24) 3-Oxohexanoyl-CoA <=> Butanoyl-CoA + Acetyl-CoA. Acetyl-CoA + Butanoyl-CoA <=> CoA + 3-Oxohexanoyl-CoA (R01177, EC 2.3.1.16, 2.3.1.9). Catalysed by acetyl-CoA C-acetyltransferase: BAS3418, BAS3932, BAS5193; acetyl-CoA acyltransferase: BAS4876.
(25) Butanoyl-CoA <=> Crotonoyl-CoA. Butanoyl-CoA + FAD <=> FADH2 + Crotonoyl-CoA (R01175, EC 1.3.8.1). Catalysed by butyryl-CoA dehydrogenase: BAS5190.
(26) Crotonoyl-CoA <=> (S)-3-Hydroxybutanoyl-CoA. (S)-3-Hydroxybutanoyl-CoA <=> Crotonoyl-CoA + H2O (R03026, EC 4.2.1.150, 4.2.1.17). Catalysed by short-chain-enoyl-CoA hydratase: BAS2374; enoyl-CoA hydratase: BAS4420.
(27) (S)-3-Hydroxybutanoyl-CoA <=> Acetoacetyl-CoA. (S)-3-Hydroxybutanoyl-CoA + NAD+ <=> Acetoacetyl-CoA + NADH + H+ (R01975, EC 1.1.1.35). Catalysed by 3-hydroxyacyl-CoA dehydrogenase: BAS4877.
(28) Acetoacetyl-CoA <=> Acetyl-CoA. 2 Acetyl-CoA <=> CoA + Acetoacetyl-CoA (R00238, EC 2.3.1.16, 2.3.1.9). Catalysed by acetyl-CoA C-acetyltransferase: BAS3418, BAS3932, BAS5193; acetyl-CoA acyltransferase: BAS4876.

## Reaction sequence 60
(1) L-Glutamate <=> L-Glutamyl-tRNA(Glu). tRNA(Glu) + L-Glutamate + ATP <=> L-Glutamyl-tRNA(Glu) + Diphosphate + AMP (R05578, EC 6.1.1.24). Catalysed by nondiscriminating glutamyl-tRNA synthetase: BAS0087.
(2) L-Glutamyl-tRNA(Glu) <=> (S)-4-Amino-5-oxopentanoate. Reaction R04109 (BAS4363), as in step 1 of reaction sequence 17.
(3) (S)-4-Amino-5-oxopentanoate <=> 5-Aminolevulinate. Reaction R02272 (BAS0499, BAS4358), as in step 2 of reaction sequence 17.
(4) 5-Aminolevulinate <=> Porphobilinogen. Reaction R00036 (BAS4359), as in step 3 of reaction sequence 17.
(5) Porphobilinogen <=> Hydroxymethylbilane. Reaction R00084 (BAS4361), as in step 4 of reaction sequence 17.
(6) Hydroxymethylbilane <=> Uroporphyrinogen III. Reaction R03165 (BAS4360, BAS1995), as in step 5 of reaction sequence 17.
(7) Uroporphyrinogen III <=> Coproporphyrinogen III. Reaction R03197 (BAS0999), as in step 6 of reaction sequence 17.
(8) Coproporphyrinogen III <=> Protoporphyrinogen IX. Coproporphyrinogen III + 2 S-Adenosyl-L-methionine <=> Protoporphyrinogen IX + 2 CO2 + 2 L-Methionine + 2 5'-Deoxyadenosine (R06895, EC 1.3.98.3). Catalysed by oxygen-independent coproporphyrinogen III oxidase: BAS0831, BAS4216.
(9) Protoporphyrinogen IX <=> Protoporphyrin. Protoporphyrinogen IX + 3 Oxygen <=> Protoporphyrin + 3 Hydrogen peroxide (R03222, EC 1.3.3.4). Catalysed by protoporphyrinogen/coproporphyrinogen III oxidase: BAS1001, BAS2253.
(10) Protoporphyrin <=> Heme. Protoporphyrin + Fe2+ <=> Heme + 2 H+ (R00310, EC 4.98.1.1). Catalysed by protoporphyrin/coproporphyrin ferrochelatase: BAS1000, BAS1075.

## Reaction sequence 61 (genes listed for only part of it)
(1) L-Aspartate <=> 4-Phospho-L-aspartate. Reaction R00480 (BAS1676, BAS3651), as in step 1 of reaction sequence 10.
(2) 4-Phospho-L-aspartate <=> L-Aspartate 4-semialdehyde. Reaction R02291 (BAS2268, BAS3652), as in step 2 of reaction sequence 10.
(3) L-Aspartate 4-semialdehyde <=> (2S,4S)-4-Hydroxy-2,3,4,5-tetrahydrodipicolinate. Reaction R10147 (BAS2641, BAS3650), as in step 3 of reaction sequence 10.
(4) (2S,4S)-4-Hydroxy-2,3,4,5-tetrahydrodipicolinate <=> 2,3,4,5-Tetrahydrodipicolinate. Reaction R04198 (BAS1442), as in step 4 of reaction sequence 10. Alternatively: Reaction R04199 (BAS1442), as in step 4 of reaction sequence 10.
(5) 2,3,4,5-Tetrahydrodipicolinate <=> N-Succinyl-2-L-amino-6-oxoheptanedioate. Reaction R04365. No gene is listed for this step.
(6) N-Succinyl-2-L-amino-6-oxoheptanedioate <=> N-Succinyl-LL-2,6-diaminoheptanedioate. N-Succinyl-LL-2,6-diaminoheptanedioate + 2-Oxoglutarate <=> N-Succinyl-2-L-amino-6-oxoheptanedioate + L-Glutamate (R04475, EC 2.6.1.17). Catalysed by acetylornithine/N-succinyldiaminopimelate aminotransferase: BAS2815, BAS4037.
(7) N-Succinyl-LL-2,6-diaminoheptanedioate <=> LL-2,6-Diaminoheptanedioate. N-Succinyl-LL-2,6-diaminoheptanedioate + H2O <=> Succinate + LL-2,6-Diaminoheptanedioate (R02734, EC 3.5.1.18). Catalysed by succinyl-diaminopimelate desuccinylase: BAS4600.
(8) LL-2,6-Diaminoheptanedioate <=> meso-2,6-Diaminoheptanedioate. Reaction R02735 (BAS4806), as in step 8 of reaction sequence 10.
(9) meso-2,6-Diaminoheptanedioate <=> L-Lysine. Reaction R00451 (BAS1329), as in step 9 of reaction sequence 10.

## Reaction sequence 62 (genes listed for only part of it)
(1) Sulfur-carrier protein <=> Adenylyl-[sulfur-carrier protein]. Sulfur-carrier protein + ATP <=> Adenylyl-[sulfur-carrier protein] + Diphosphate (R07459, EC 2.7.7.73). Catalysed by sulfur carrier protein ThiS adenylyltransferase: BAS0699.
(2) Adenylyl-[sulfur-carrier protein] <=> Thiocarboxy-[sulfur-carrier protein]. [Enzyme]-S-sulfanylcysteine + Adenylyl-[sulfur-carrier protein] + Reduced acceptor <=> AMP + Thiocarboxy-[sulfur-carrier protein] + [Enzyme]-cysteine + Acceptor (R07461, EC 2.8.1.4). Catalysed by tRNA uracil 4-sulfurtransferase: BAS4545.
(3) New starting compound: Glycine <=> Iminoglycine. Glycine + Oxygen <=> Iminoglycine + Hydrogen peroxide (R07463, EC 1.4.3.19). Catalysed by glycine oxidase: BAS0696.
(4) 1-Deoxy-D-xylulose 5-phosphate + Iminoglycine + Thiocarboxy-[sulfur-carrier protein] <=> 2-[(2R,5Z)-2-Carboxy-4-methylthiazol-5(2H)-ylidene]ethyl phosphate. 1-Deoxy-D-xylulose 5-phosphate + Iminoglycine + Thiocarboxy-[sulfur-carrier protein] <=> 2-[(2R,5Z)-2-Carboxy-4-methylthiazol-5(2H)-ylidene]ethyl phosphate + Sulfur-carrier protein + 2 H2O (R10247, EC 2.8.1.10). Catalysed by thiazole synthase: BAS0698.
(5) 2-[(2R,5Z)-2-Carboxy-4-methylthiazol-5(2H)-ylidene]ethyl phosphate <=> 2-(2-Carboxy-4-methylthiazol-5-yl)ethyl phosphate (R09977, EC 5.3.99.10). Catalysed by thiazole tautomerase (transcriptional regulator TenI): BAS0695.
(6) New starting compound: Aminoimidazole ribotide <=> 4-Amino-2-methyl-5-(phosphooxymethyl)pyrimidine. Aminoimidazole ribotide + S-Adenosyl-L-methionine <=> 4-Amino-2-methyl-5-(phosphooxymethyl)pyrimidine + 5'-Deoxyadenosine + L-Methionine + Formate + CO (R03472, EC 4.1.99.17). Catalysed by phosphomethylpyrimidine synthase: BAS5076.
(7) 4-Amino-2-methyl-5-(phosphooxymethyl)pyrimidine <=> 4-Amino-5-hydroxymethyl-2-methylpyrimidine diphosphate. Reaction R04509 (BAS0700), as in step 3 of reaction sequence 47.
(8) 4-Amino-5-hydroxymethyl-2-methylpyrimidine diphosphate + 2-(2-Carboxy-4-methylthiazol-5-yl)ethyl phosphate <=> Thiamin monophosphate. 4-Amino-5-hydroxymethyl-2-methylpyrimidine diphosphate + 2-(2-Carboxy-4-methylthiazol-5-yl)ethyl phosphate <=> Thiamin monophosphate + Diphosphate + CO2 (R10712, EC 2.5.1.3). Catalysed by thiamine-phosphate pyrophosphorylase: BAS0363.
(9) Thiamin monophosphate <=> Thiamin diphosphate. Reaction R00617. No gene is listed for this step.

## Reaction sequence 63
(1) L-Glutamine <=> Carbamoyl phosphate. 2 ATP + L-Glutamine + HCO3- + H2O <=> 2 ADP + Orthophosphate + L-Glutamate + Carbamoyl phosphate (R00575, EC 6.3.5.5). Catalysed by carbamoyl-phosphate synthase large subunit: BAS3737; carbamoyl-phosphate synthase small subunit: BAS3738.
(2) Carbamoyl phosphate <=> N-Carbamoyl-L-aspartate. Carbamoyl phosphate + L-Aspartate <=> Orthophosphate + N-Carbamoyl-L-aspartate (R01397, EC 2.1.3.2). Catalysed by aspartate carbamoyltransferase catalytic subunit: BAS3740.
(3) N-Carbamoyl-L-aspartate <=> (S)-Dihydroorotate. (S)-Dihydroorotate + H2O <=> N-Carbamoyl-L-aspartate (R01993, EC 3.5.2.3). Catalysed by dihydroorotase: BAS3739, BAS4740.
(4) (S)-Dihydroorotate <=> Orotate. (S)-Dihydroorotate + NAD+ <=> Orotate + H+ + NADH (R01869, EC 1.3.1.14). Catalysed by dihydroorotate dehydrogenase electron transfer subunit: BAS3736; dihydroorotate dehydrogenase (NAD+) catalytic subunit: BAS3735.
(5) Orotate + 5-Phospho-alpha-D-ribose 1-diphosphate <=> Orotidine 5'-phosphate. Orotidine 5'-phosphate + Diphosphate <=> Orotate + 5-Phospho-alpha-D-ribose 1-diphosphate (R01870, EC 2.4.2.10). Catalysed by orotate phosphoribosyltransferase: BAS3733.
(6) Orotidine 5'-phosphate <=> UMP. Orotidine 5'-phosphate <=> UMP + CO2 (R00965, EC 4.1.1.23). Catalysed by orotidine-5'-phosphate decarboxylase: BAS3734.

## Reaction sequence 64 (genes listed for only part of it)
(1) L-Leucine <=> 4-Methyl-2-oxopentanoate. L-Leucine + 2-Oxoglutarate <=> 4-Methyl-2-oxopentanoate + L-Glutamate (R01090, EC 2.6.1.42). Catalysed by branched-chain amino acid aminotransferase: BAS1307, BAS1713.
(2) 4-Methyl-2-oxopentanoate + Enzyme N6-(lipoyl)lysine => [Dihydrolipoyllysine-residue (2-methylpropanoyl)transferase] S-(3-methylbutanoyl)dihydrolipoyllysine. 4-Methyl-2-oxopentanoate + Thiamin diphosphate <=> 3-Methyl-1-hydroxybutyl-ThPP + CO2 (R07601, EC 1.2.4.4). Catalysed by 2-oxoisovalerate dehydrogenase E1 component subunit alpha: BAS4067; 2-oxoisovalerate dehydrogenase E1 component subunit beta: BAS4066. Then: 3-Methyl-1-hydroxybutyl-ThPP + Enzyme N6-(lipoyl)lysine <=> [Dihydrolipoyllysine-residue (2-methylpropanoyl)transferase] S-(3-methylbutanoyl)dihydrolipoyllysine + Thiamin diphosphate (R07602, EC 1.2.4.4). Catalysed by 2-oxoisovalerate dehydrogenase E1 component subunit alpha: BAS4067; 2-oxoisovalerate dehydrogenase E1 component subunit beta: BAS4066.
(3) [Dihydrolipoyllysine-residue (2-methylpropanoyl)transferase] S-(3-methylbutanoyl)dihydrolipoyllysine <=> 3-Methylbutanoyl-CoA + Enzyme N6-(dihydrolipoyl)lysine. 3-Methylbutanoyl-CoA + Enzyme N6-(dihydrolipoyl)lysine <=> CoA + [Dihydrolipoyllysine-residue (2-methylpropanoyl)transferase] S-(3-methylbutanoyl)dihydrolipoyllysine (R04097, EC 2.3.1.168). Catalysed by 2-oxoisovalerate dehydrogenase E2 component (dihydrolipoyl transacylase): BAS4065.
(4) Enzyme N6-(dihydrolipoyl)lysine <=> Enzyme N6-(lipoyl)lysine. Reaction R07618 (BAS2585, BAS3880, BAS4068), as in step 6 of reaction sequence 2.
(5) From the product of step 3: 3-Methylbutanoyl-CoA <=> 3-Methylcrotonyl-CoA. Reaction R04095. No gene is listed for this step.
(6) 3-Methylcrotonyl-CoA <=> 3-Methylglutaconyl-CoA. Reaction R04138. No gene is listed for this step.
(7) 3-Methylglutaconyl-CoA <=> (S)-3-Hydroxy-3-methylglutaryl-CoA. Reaction R02085. No gene is listed for this step.
(8) (S)-3-Hydroxy-3-methylglutaryl-CoA <=> Acetoacetate. (S)-3-Hydroxy-3-methylglutaryl-CoA <=> Acetyl-CoA + Acetoacetate (R01360, EC 4.1.3.4). Catalysed by hydroxymethylglutaryl-CoA lyase: BAS2372.

## Reaction sequence 65 (genes listed for only part of it)
(1) L-Tryptophan <=> L-Formylkynurenine. L-Tryptophan + Oxygen <=> L-Formylkynurenine (R00678, EC 1.13.11.11). Catalysed by tryptophan 2,3-dioxygenase: BAS2565.
(2) L-Formylkynurenine <=> L-Kynurenine. L-Formylkynurenine + H2O <=> Formate + L-Kynurenine (R01959, EC 3.5.1.9). Catalysed by arylformamidase: BAS2566.
(3) L-Kynurenine <=> 3-Hydroxy-L-kynurenine. Reaction R01960. No gene is listed for this step.
(4) 3-Hydroxy-L-kynurenine <=> 3-Hydroxyanthranilate. 3-Hydroxy-L-kynurenine + H2O <=> 3-Hydroxyanthranilate + L-Alanine (R02668, EC 3.7.1.3). Catalysed by kynureninase: BAS2567.
(5) 3-Hydroxyanthranilate <=> 2-Amino-3-carboxymuconate semialdehyde. Reaction R02665. No gene is listed for this step.
(6) 2-Amino-3-carboxymuconate semialdehyde <=> Quinolinate. Quinolinate + H2O <=> 2-Amino-3-carboxymuconate semialdehyde (R04293). Non-enzymatic.
(7) Quinolinate <=> Nicotinate D-ribonucleotide. Reaction R03348 (BAS4326), as in step 3 of reaction sequence 32.
(8) Nicotinate D-ribonucleotide <=> Deamino-NAD+. Reaction R03005 (BAS4230), as in step 4 of reaction sequence 32.
(9) Deamino-NAD+ <=> NAD+. Reaction R00189 (BAS1855), as in step 5 of reaction sequence 32.

## Reaction sequence 66
(1) Sulfate <=> Adenylyl sulfate. ATP + Sulfate <=> Diphosphate + Adenylyl sulfate (R00529, EC 2.7.7.4). Catalysed by sulfate adenylyltransferase: BAS1331.
(2) Adenylyl sulfate <=> 3'-Phosphoadenylyl sulfate. ATP + Adenylyl sulfate <=> ADP + 3'-Phosphoadenylyl sulfate (R00509, EC 2.7.1.25). Catalysed by adenylylsulfate kinase: BAS1332.
(3) 3'-Phosphoadenylyl sulfate <=> Sulfite. Thioredoxin + 3'-Phosphoadenylyl sulfate <=> Thioredoxin disulfide + Sulfite + Adenosine 3',5'-bisphosphate (R02021, EC 1.8.4.8). Catalysed by phosphoadenosine phosphosulfate reductase: BAS1330.
(4) Sulfite <=> Hydrogen sulfide. Hydrogen sulfide + 3 NADP+ + 3 H2O <=> Sulfite + 3 NADPH + 3 H+ (R00858, EC 1.8.1.2). Catalysed by sulfite reductase (NADPH) flavoprotein alpha-component: BAS4651.

## Reaction sequence 67
(1) Nitrate <=> Nitrite. Nitrite + Acceptor + H2O <=> Nitrate + Reduced acceptor (R00798, EC 1.7.99.-). Catalysed by nitrate reductase / nitrite oxidoreductase, alpha subunit: BAS1977; nitrate reductase / nitrite oxidoreductase, beta subunit: BAS1978; nitrate reductase gamma subunit: BAS1980.
(2) Nitrite <=> Ammonia. Ammonia + 2 H2O + 6 Oxidized ferredoxin <=> Nitrite + 6 Reduced ferredoxin + 6 H+ (R00790, EC 1.7.7.1). Catalysed by ferredoxin-nitrite reductase: BAS1333. Alternatively: Ammonia + 3 NAD+ + 2 H2O <=> Nitrite + 3 NADH + 3 H+ (R00787, EC 1.7.1.4). Catalysed by nitrite reductase [NAD(P)H] small subunit: BAS1996; nitrite reductase [NAD(P)H] large subunit: BAS1997. Alternatively: Ammonia + 3 NADP+ + 2 H2O <=> Nitrite + 3 NADPH + 3 H+ (R00789, EC 1.7.1.4). Catalysed by nitrite reductase [NAD(P)H] small subunit: BAS1996; nitrite reductase [NAD(P)H] large subunit: BAS1997.

## Reaction sequence 68 (genes listed for only part of it)
(1) AMP <=> IMP. Reaction R00181. No gene is listed for this step.
(2) IMP <=> Inosine. IMP + H2O <=> Inosine + Orthophosphate (R01126, EC 3.1.3.5). Catalysed by 5'-nucleotidase: BAS4009, BAS4844; 5'-nucleotidase / UDP-sugar diphosphatase: BAS2939.
(3) From the substrate of step 1: AMP <=> Adenosine. AMP + H2O <=> Adenosine + Orthophosphate (R00183, EC 3.1.3.5). Catalysed by 5'-nucleotidase: BAS4009, BAS4844; 5'-nucleotidase / UDP-sugar diphosphatase: BAS2939.
(4) Adenosine <=> Inosine. Adenosine + H2O <=> Inosine + Ammonia (R01560, EC 3.5.4.4). Catalysed by purine-nucleoside/S-methyl-5'-thioadenosine phosphorylase / adenosine deaminase: BAS3752.
(5) Inosine <=> Hypoxanthine. Inosine + Orthophosphate <=> Hypoxanthine + alpha-D-Ribose 1-phosphate (R01863, EC 2.4.2.1). Catalysed by purine-nucleoside phosphorylase: BAS3996; purine-nucleoside phosphorylase: BAS1372; purine-nucleoside/S-methyl-5'-thioadenosine phosphorylase / adenosine deaminase: BAS3752.
(6) Hypoxanthine <=> Xanthine. Reaction R01768 or R01769. No gene is listed for this step.
(7) Xanthine <=> Urate. Reaction R02103 or R02107. No gene is listed for this step.

## Reaction sequence 69 (genes listed for only part of it)
(1) L-Glutamate <=> 4-Aminobutanoate. Reaction R00261. No gene is listed for this step.
(2) 4-Aminobutanoate <=> Succinate semialdehyde. 4-Aminobutanoate + 2-Oxoglutarate <=> Succinate semialdehyde + L-Glutamate (R01648, EC 2.6.1.19). Catalysed by 4-aminobutyrate aminotransferase / (S)-3-amino-2-methylpropionate transaminase / 5-aminovalerate transaminase: BAS0310.
(3) Succinate semialdehyde <=> Succinate. Succinate semialdehyde + NAD+ + H2O <=> Succinate + NADH + H+ (R00713, EC 1.2.1.16). Catalysed by succinate-semialdehyde dehydrogenase / glutarate-semialdehyde dehydrogenase: BAS0312. Alternatively: Succinate semialdehyde + NADP+ + H2O <=> Succinate + NADPH + H+ (R00714, EC 1.2.1.16, 1.2.1.79). Catalysed by succinate-semialdehyde dehydrogenase / glutarate-semialdehyde dehydrogenase: BAS0312.

## Reaction sequence 70 (genes listed for only part of it)
(1) Pyruvate <=> (R)-2-Methylmalate. Reaction R07399. No gene is listed for this step.
(2) (R)-2-Methylmalate <=> 2-Methylmaleate. (R)-2-Methylmalate <=> 2-Methylmaleate + H2O (R03896, EC 4.2.1.35). Catalysed by 3-isopropylmalate/(R)-2-methylmalate dehydratase large subunit: BAS1313; 3-isopropylmalate/(R)-2-methylmalate dehydratase small subunit: BAS1314.
(3) 2-Methylmaleate <=> D-erythro-3-Methylmalate. 2-Methylmaleate + H2O <=> D-erythro-3-Methylmalate (R03898, EC 4.2.1.35). Catalysed by 3-isopropylmalate/(R)-2-methylmalate dehydratase large subunit: BAS1313; 3-isopropylmalate/(R)-2-methylmalate dehydratase small subunit: BAS1314.
(4) D-erythro-3-Methylmalate <=> 2-Oxobutanoate. 2-Oxobutanoate + CO2 + NADH + H+ <=> D-erythro-3-Methylmalate + NAD+ (R00994, EC 1.1.1.85). Catalysed by 3-isopropylmalate dehydrogenase: BAS1312.

## Reaction sequence 71 (genes listed for only part of it)
(1) 3-Phospho-D-glycerate <=> 3-Phosphonooxypyruvate. 3-Phospho-D-glycerate + NAD+ <=> 3-Phosphonooxypyruvate + NADH + H+ (R01513, EC 1.1.1.95). Catalysed by D-3-phosphoglycerate dehydrogenase / 2-oxoglutarate reductase: BAS3078.
(2) 3-Phosphonooxypyruvate <=> O-Phospho-L-serine. O-Phospho-L-serine + 2-Oxoglutarate <=> 3-Phosphonooxypyruvate + L-Glutamate (R04173, EC 2.6.1.52). Catalysed by phosphoserine aminotransferase: BAS3079.
(3) O-Phospho-L-serine <=> L-Serine. Reaction R00582. No gene is listed for this step.

## Reaction sequence 72 (genes listed for only part of it)
(1) Triacylglycerol <=> 1,2-Diacyl-sn-glycerol. Triacylglycerol + H2O <=> 1,2-Diacyl-sn-glycerol + Fatty acid (R02250, EC 3.1.1.3). Catalysed by triacylglycerol lipase: BAS2432, BAS4756.
(2) 1,2-Diacyl-sn-glycerol <=> 1-Acylglycerol. 1,2-Diacyl-sn-glycerol + H2O <=> 1-Acylglycerol + Fatty acid (R02687, EC 3.1.1.3). Catalysed by triacylglycerol lipase: BAS2432, BAS4756.
(3) 1-Acylglycerol <=> Glycerol. Reaction R01351. No gene is listed for this step.

## Reaction sequence 73
(1) Starch <=> D-Glucose 1-phosphate. Starch + Orthophosphate <=> Amylose + D-Glucose 1-phosphate (R02111, EC 2.4.1.1). Catalysed by glycogen phosphorylase: BAS4757; pullulanase: BAS2542, BAS4597.
(2) D-Glucose 1-phosphate <=> D-Glucose 6-phosphate (R08639, EC 5.4.2.2). Catalysed by phosphoglucomutase: BAS4790.

## Reaction sequence 74 (genes listed for only part of it)
(1) GMP <=> Guanosine. GMP + H2O <=> Guanosine + Orthophosphate (R01227, EC 3.1.3.5). Catalysed by 5'-nucleotidase: BAS4009, BAS4844; 5'-nucleotidase / UDP-sugar diphosphatase: BAS2939.
(2) Guanosine <=> Guanine. Guanosine + Orthophosphate <=> Guanine + alpha-D-Ribose 1-phosphate (R02147, EC 2.4.2.1). Catalysed by purine-nucleoside phosphorylase: BAS3996; purine-nucleoside phosphorylase: BAS1372; purine-nucleoside/S-methyl-5'-thioadenosine phosphorylase / adenosine deaminase: BAS3752.
(3) Guanine <=> Xanthine. Reaction R01676. No gene is listed for this step.
(4) Xanthine <=> Urate. Reaction R02103 or R02107. No gene is listed for this step.

## Reaction sequence 75 (genes listed for only part of it)
(1) D-Mannose <=> D-Mannose 6-phosphate. Reaction R01326. No gene is listed for this step.
(2) D-Mannose 6-phosphate <=> D-Mannose 1-phosphate (R01818, EC 5.4.2.8). Catalysed by mannose-1-phosphate guanylyltransferase / phosphomannomutase: BAS4169.
(3) D-Mannose 1-phosphate <=> GDP-mannose. GTP + D-Mannose 1-phosphate <=> Diphosphate + GDP-mannose (R00885, EC 2.7.7.13). Catalysed by mannose-1-phosphate guanylyltransferase / phosphomannomutase: BAS4169.

## Further reactions
- Propenoyl-CoA <=> Propanoyl-CoA. Propanoyl-CoA + NADP+ <=> Propenoyl-CoA + NADPH + H+ (R00919, EC 1.3.1.-). Catalysed by acrylyl-CoA reductase (NADPH): BAS0747.
- (S)-Methylmalonyl-CoA <=> (R)-Methylmalonyl-CoA. (R)-Methylmalonyl-CoA <=> (S)-Methylmalonyl-CoA (R02765, EC 5.1.99.1). Catalysed by methylmalonyl-CoA/ethylmalonyl-CoA epimerase: BAS1773.
- Catechol <=> 2-Hydroxymuconate semialdehyde. Catechol + Oxygen <=> 2-Hydroxymuconate semialdehyde (R00816, EC 1.13.11.2). Catalysed by catechol 2,3-dioxygenase: BAS3326, BAS4255, glyoxase (BAS4256).
- 2-Hydroxymuconate <=> gamma-Oxalocrotonate (R03966, EC 5.3.2.6). Catalysed by 4-oxalocrotonate tautomerase: BAS5226.
- Acetaldehyde <=> Acetyl-CoA. Acetaldehyde + CoA + NAD+ <=> Acetyl-CoA + NADH + H+ (R00228, EC 1.2.1.10). Catalysed by acetaldehyde dehydrogenase / alcohol dehydrogenase: BAS4267.
- 4-Methylcatechol <=> 2-Hydroxy-5-methyl-cis,cis-muconic semialdehyde. 4-Methylcatechol + Oxygen <=> 2-Hydroxy-5-methyl-cis,cis-muconic semialdehyde (R05295, EC 1.13.11.2). Catalysed by catechol 2,3-dioxygenase: BAS3326, BAS4255, glyoxase.
- 2-Hydroxy-5-methyl-cis,cis-muconate <=> 2-Oxo-5-methyl-cis-muconate (R05389, EC 5.3.2.6). Catalysed by 4-oxalocrotonate tautomerase: BAS5226.
- 3-Oxo-OPC8-CoA <=> OPC6-CoA. OPC6-CoA + Acetyl-CoA <=> CoA + 3-Oxo-OPC8-CoA (R07891, EC 2.3.1.16). Catalysed by acetyl-CoA acyltransferase: BAS4876.
- 3-Oxo-OPC6-CoA <=> OPC4-CoA. OPC4-CoA + Acetyl-CoA <=> CoA + 3-Oxo-OPC6-CoA (R07895, EC 2.3.1.16). Catalysed by acetyl-CoA acyltransferase: BAS4876.
- 3-Oxo-OPC4-CoA <=> (+)-7-Isojasmonic acid CoA. (+)-7-Isojasmonic acid CoA + Acetyl-CoA <=> CoA + 3-Oxo-OPC4-CoA (R07899, EC 2.3.1.16). Catalysed by acetyl-CoA acyltransferase: BAS4876.
- Pyruvate <=> Oxaloacetate. ATP + Pyruvate + HCO3- <=> ADP + Orthophosphate + Oxaloacetate (R00344, EC 6.4.1.1). Catalysed by pyruvate carboxylase: BAS3859.
- Acetoacetyl-CoA <=> (R)-3-Hydroxybutanoyl-CoA. (R)-3-Hydroxybutanoyl-CoA + NADP+ <=> Acetoacetyl-CoA + NADPH + H+ (R01977, EC 1.1.1.36). Catalysed by acetoacetyl-CoA reductase: BAS1230.
- (R)-3-Hydroxybutanoyl-CoA <=> Crotonoyl-CoA. (R)-3-Hydroxybutanoyl-CoA <=> Crotonoyl-CoA + H2O (R03027, EC 4.2.1.55). Catalysed by 3-hydroxybutyryl-CoA dehydratase: BAS1226, BAS1790.
- (2S)-Ethylmalonyl-CoA <=> (2R)-Ethylmalonyl-CoA (R09979, EC 5.1.99.1). Catalysed by methylmalonyl-CoA/ethylmalonyl-CoA epimerase: BAS1773.
- 2-Oxoglutarate <=> L-Glutamate. L-Glutamate + NADP+ + H2O <=> 2-Oxoglutarate + Ammonia + NADPH + H+ (R00248, EC 1.4.1.13). Catalysed by glutamate synthase (NADPH) large chain: BAS0498.
- D-Erythrose 4-phosphate + Glycerone phosphate <=> Sedoheptulose 1,7-bisphosphate. Sedoheptulose 1,7-bisphosphate <=> Glycerone phosphate + D-Erythrose 4-phosphate (R01829, EC 4.1.2.13). Catalysed by fructose-bisphosphate aldolase, class II: BAS2337, BAS5184.
- 5-Aminopentanoate <=> 5-Oxopentanoate. 5-Aminopentanoate + 2-Oxoglutarate <=> 5-Oxopentanoate + L-Glutamate (R02274, EC 2.6.1.48). Catalysed by 4-aminobutyrate aminotransferase / (S)-3-amino-2-methylpropionate transaminase / 5-aminovalerate transaminase: BAS0310.
- 5-Oxopentanoate <=> Glutarate. 5-Oxopentanoate + NAD+ + H2O <=> Glutarate + NADH + H+ (R02401, EC 1.2.1.20). Catalysed by succinate-semialdehyde dehydrogenase / glutarate-semialdehyde dehydrogenase: BAS0312.
- L-Lysine <=> D-Lysine (R00460, EC 5.1.1.10). Catalysed by amino-acid racemase: BAS2067, BAS4650.
- Hydroxypyruvate <=> D-Glycerate. D-Glycerate + NAD+ <=> Hydroxypyruvate + NADH + H+ (R01388, EC 1.1.1.81). Catalysed by glyoxylate/hydroxypyruvate/2-ketogluconate reductase: BAS4773.
- D-Glycerate <=> 2-Phospho-D-glycerate. D-Glycerate + ATP <=> 2-Phospho-D-glycerate + ADP (R08572, EC 2.7.1.165). Catalysed by glycerate 2-kinase: BAS0154, BAS2054.
- 2-Phosphoglycolate <=> Glycolate. 2-Phosphoglycolate + H2O <=> Glycolate + Orthophosphate (R01334, EC 3.1.3.18). Catalysed by phosphoglycolate phosphatase: BAS0309, BAS2064, BAS2077.
- Glycolate + Oxygen <=> Glyoxylate + Hydrogen peroxide (R00475, EC 1.1.3.15). Catalysed by glycolate dehydrogenase FAD-linked subunit: BAS1210; glycolate dehydrogenase iron-sulfur subunit: BAS1209.
- Hydroxypyruvate <=> D-Glycerate. D-Glycerate + NADP+ <=> Hydroxypyruvate + NADPH + H+ (R01392, EC 1.1.1.79, 1.1.1.81). Catalysed by glyoxylate/hydroxypyruvate/2-ketogluconate reductase: BAS4773.
- Uridine <=> alpha-D-Ribose 1-phosphate. Uridine + Orthophosphate <=> Uracil + alpha-D-Ribose 1-phosphate (R01876, EC 2.4.2.2). Catalysed by pyrimidine-nucleoside phosphorylase: BAS1756, BAS3995.
- D-Ribulose 1-phosphate <=> Glycerone phosphate. D-Ribulose 1-phosphate <=> Glycerone phosphate + Glycolaldehyde (R12696, EC 4.1.2.17). Catalysed by L-fuculose-phosphate aldolase: BAS0333.
- 2-Methoxy-6-all-trans-polyprenyl-1,4-benzoquinol <=> 5-Methoxy-2-methyl-3-(all-trans-polyprenyl)benzene-1,4-diol. S-Adenosyl-L-methionine + 2-Methoxy-6-all-trans-polyprenyl-1,4-benzoquinol <=> S-Adenosyl-L-homocysteine + 5-Methoxy-2-methyl-3-(all-trans-polyprenyl)benzene-1,4-diol (R09737, EC 2.1.1.201). Catalysed by demethylmenaquinone methyltransferase / 2-methoxy-6-polyprenyl-1,4-benzoquinol methylase: BAS1423.
- UDP-glucose <=> UDP-glucuronate. UDP-glucose + H2O + 2 NAD+ <=> UDP-glucuronate + 2 NADH + 2 H+ (R00286, EC 1.1.1.22). Catalysed by UDPglucose 6-dehydrogenase: BAS5049.
- Cob(II)yrinate a,c diamide <=> Adenosyl cobyrinate a,c diamide. 2 ATP + 2 Cob(II)yrinate a,c diamide + [Reduced NADPH---hemoprotein reductase] <=> 2 Triphosphate + 2 Adenosyl cobyrinate a,c diamide + [Oxidized NADPH---hemoprotein reductase] (R12184, EC 2.5.1.17). Catalysed by cob(I)alamin adenosyltransferase: BAS1388.
- 2-Hydroxy-6-ketononatrienedioate <=> 2-Hydroxy-2,4-pentadienoate. 2-Hydroxy-6-ketononatrienedioate + H2O <=> 2-Hydroxy-2,4-pentadienoate + Fumarate (R06789, EC 3.7.1.14). Catalysed by 2-hydroxy-6-oxonona-2,4-dienedioate hydrolase: BAS3098.
- (3S)-3-Hydroxyadipyl-CoA <=> 3-Oxoadipyl-CoA. (3S)-3-Hydroxyadipyl-CoA + NAD+ <=> 3-Oxoadipyl-CoA + NADH + H+ (R06941, EC 1.1.1.157). Catalysed by 3-hydroxybutyryl-CoA dehydrogenase: BAS5192.
- 3-Oxoadipyl-CoA <=> Succinyl-CoA. Succinyl-CoA + Acetyl-CoA <=> CoA + 3-Oxoadipyl-CoA (R00829, EC 2.3.1.16). Catalysed by acetyl-CoA acyltransferase: BAS4876.
- 3,4-Dihydroxy-L-phenylalanine <=> 4,5-seco-Dopa. 3,4-Dihydroxy-L-phenylalanine + Oxygen <=> 4,5-seco-Dopa (R08836, EC 1.13.11.-). Catalysed by 4,5-DOPA dioxygenase extradiol: BAS1723.
- L-Galactose <=> L-Galactono-1,4-lactone. L-Galactose + NAD+ <=> L-Galactono-1,4-lactone + NADH + H+ (R07675, EC 1.1.1.122). Catalysed by D-threo-aldose 1-dehydrogenase: BAS3210, BAS4717.
- Oxaloacetate <=> L-Aspartate. L-Aspartate + 2-Oxoglutarate <=> Oxaloacetate + L-Glutamate (R00355, EC 2.6.1.1). Catalysed by aspartate aminotransferase: BAS1454.
- N-Acetyl-L-citrulline <=> L-Citrulline. N-Acetyl-L-citrulline + H2O <=> Acetate + L-Citrulline (R09107, EC 3.5.1.16). Catalysed by acetylornithine deacetylase: BAS2142.
- Anthraniloyl-CoA <=> 2-Methylquinolin-4-ol. Anthraniloyl-CoA + 2 Malonyl-CoA <=> 2-Methylquinolin-4-ol + 3 CO2 + 3 CoA (R12049, EC 2.3.1.-). Catalysed by acyl carrier protein: BAS3701.
- Indoleglycerol phosphate <=> Indole. Indoleglycerol phosphate <=> Indole + D-Glyceraldehyde 3-phosphate (R02340, EC 4.2.1.20). Catalysed by tryptophan synthase alpha chain: BAS1162; tryptophan synthase beta chain: BAS1161.
- 2,3,4,5-Tetrahydrodipicolinate <=> LL-2,6-Diaminoheptanedioate. LL-2,6-Diaminoheptanedioate + 2-Oxoglutarate <=> 2,3,4,5-Tetrahydrodipicolinate + L-Glutamate + H2O (R07613, EC 2.6.1.83). Catalysed by LL-diaminopimelate aminotransferase: BAS2700.
- Acetate <=> Acetyl-CoA. ATP + Acetate + CoA <=> AMP + Diphosphate + Acetyl-CoA (R00235, EC 6.2.1.1). Catalysed by acetyl-CoA synthetase: BAS2376, BAS4543, BAS4560.
- 5,10-Methylenetetrahydrofolate <=> 5-Methyltetrahydrofolate. 5-Methyltetrahydrofolate + NAD+ <=> 5,10-Methylenetetrahydrofolate + NADH + H+ (R07168, EC 1.5.1.54). Catalysed by methionine synthase / methylenetetrahydrofolate reductase (NADH): BAS4157.
- 2-Oxo-3-hydroxy-4-phosphobutanoate <=> O-Phospho-4-hydroxy-L-threonine. O-Phospho-4-hydroxy-L-threonine + 2-Oxoglutarate <=> 2-Oxo-3-hydroxy-4-phosphobutanoate + L-Glutamate (R05085, EC 2.6.1.52). Catalysed by phosphoserine aminotransferase: BAS3079.
- L-4-Hydroxyphenylglycine + L-Arginine + L-Serine <=> Nocardicin G. 5 ATP + 3 L-4-Hydroxyphenylglycine + L-Arginine + L-Serine + H2O <=> 5 AMP + 5 Diphosphate + Nocardicin G + L-4-Hydroxyphenylglycyl-L-arginine (R10880). Catalysed by MbtH protein: BAS2209.
- 2-Dehydro-3-deoxy-D-gluconate <=> 2-Dehydro-3-deoxy-6-phospho-D-gluconate. ATP + 2-Dehydro-3-deoxy-D-gluconate <=> ADP + 2-Dehydro-3-deoxy-6-phospho-D-gluconate (R01541, EC 2.7.1.45). Catalysed by 2-dehydro-3-deoxygluconokinase: BAS4737.
- D-Glyceraldehyde 3-phosphate <=> 3-Phospho-D-glycerate. D-Glyceraldehyde 3-phosphate + NADP+ + H2O <=> 3-Phospho-D-glycerate + NADPH + H+ (R01058, EC 1.2.1.9). Catalysed by glyceraldehyde-3-phosphate dehydrogenase (NADP+): BAS0808.
- Thiamin monophosphate <=> Thiamine. Thiamin monophosphate + H2O <=> Thiamine + Orthophosphate (R02135, EC 3.1.3.1, 3.1.3.100). Catalysed by alkaline phosphatase: BAS2789, BAS4244; ribosome biogenesis GTPase / thiamine phosphate phosphatase: BAS1866, BAS3712.
- Thiamine <=> Thiamin diphosphate. ATP + Thiamine <=> AMP + Thiamin diphosphate (R00619, EC 2.7.6.2). Catalysed by thiamine pyrophosphokinase: BAS3710.
- 2-trans,6-trans-Farnesal <=> Farnesoic acid. 2-trans,6-trans-Farnesal + NAD+ + H2O <=> Farnesoic acid + NADH + H+ (R08146, EC 1.2.1.3). Catalysed by aldehyde dehydrogenase (NAD+): BAS1198, BAS2640, BAS3348.
- L-Threonine <=> 2-Oxobutanoate. L-Threonine <=> 2-Oxobutanoate + Ammonia (R00996, EC 4.3.1.19). Catalysed by threonine dehydratase: BAS1718, BAS2297.
- 7,8-Dihydroneopterin 3'-triphosphate <=> 6-Pyruvoyltetrahydropterin. 7,8-Dihydroneopterin 3'-triphosphate <=> 6-Pyruvoyltetrahydropterin + Triphosphate (R04286, EC 4.2.3.12). Catalysed by 6-pyruvoyltetrahydropterin/6-carboxytetrahydropterin synthase: BAS1258.
- (2S)-3-Sulfolactaldehyde <=> (S)-3-Sulfolactate. (2S)-3-Sulfolactaldehyde + NADP+ + H2O <=> (S)-3-Sulfolactate + NADPH + H+ (R11678, EC 1.2.1.97). Catalysed by 3-sulfolactaldehyde dehydrogenase: BAS2135.
- Ammonia <=> L-Glutamine. ATP + L-Glutamate + Ammonia <=> ADP + Orthophosphate + L-Glutamine (R00253, EC 6.3.1.2). Catalysed by glutamine synthetase: BAS3549.
- (2R)-3-Sulfolactate <=> 3-Sulfopyruvate. (2R)-3-Sulfolactate + NAD+ <=> 3-Sulfopyruvate + NADH + H+ (R07136, EC 1.1.1.37). Catalysed by malate dehydrogenase: BAS4486.
- L-Arginine <=> L-Ornithine + Urea. L-Arginine + H2O <=> L-Ornithine + Urea (R00551, EC 3.5.3.1). Catalysed by arginase: BAS0155.
- L-Aspartate 4-semialdehyde <=> L-2,4-Diaminobutanoate. L-Glutamate + L-Aspartate 4-semialdehyde <=> 2-Oxoglutarate + L-2,4-Diaminobutanoate (R06977, EC 2.6.1.76). Catalysed by diaminobutyrate-2-oxoglutarate transaminase: BAS3069.
- L-Tyrosine <=> 3-(4-Hydroxyphenyl)pyruvate. L-Tyrosine + 2-Oxoglutarate <=> 3-(4-Hydroxyphenyl)pyruvate + L-Glutamate (R00734, EC 2.6.1.1, 2.6.1.9). Catalysed by aspartate aminotransferase: BAS1454; histidinol-phosphate aminotransferase: BAS1428, BAS2746.
- 3-(4-Hydroxyphenyl)pyruvate <=> Homogentisate. 3-(4-Hydroxyphenyl)pyruvate + Oxygen <=> Homogentisate + CO2 (R02521, EC 1.13.11.27). Catalysed by 4-hydroxyphenylpyruvate dioxygenase: BAS0226.
- Homogentisate <=> 4-Maleylacetoacetate. Homogentisate + Oxygen <=> 4-Maleylacetoacetate (R02519, EC 1.13.11.5). Catalysed by homogentisate 1,2-dioxygenase: BAS0228.
- Propanoyl-CoA <=> Propenoyl-CoA. Electron-transferring flavoprotein + Propanoyl-CoA <=> Reduced electron-transferring flavoprotein + Propenoyl-CoA (R04432, EC 1.3.8.1). Catalysed by butyryl-CoA dehydrogenase: BAS5190.
- 3-Oxopropanoate <=> Acetyl-CoA. 3-Oxopropanoate + CoA + NAD+ <=> Acetyl-CoA + CO2 + NADH + H+ (R00705, EC 1.2.1.18, 1.2.1.27). Catalysed by malonate-semialdehyde dehydrogenase (acetylating) / methylmalonate-semialdehyde dehydrogenase: BAS2193, BAS2334.
- 3-Oxopropanoate <=> Acetyl-CoA. 3-Oxopropanoate + CoA + NADP+ <=> Acetyl-CoA + CO2 + NADPH + H+ (R00706, EC 1.2.1.18). Catalysed by malonate-semialdehyde dehydrogenase (acetylating) / methylmalonate-semialdehyde dehydrogenase: BAS2193, BAS2334.

Name of this pathway: Metabolic pathways - Bacillus anthracis Sterne
KEGG pathway bat01100
